NAD metabolism in Campylobacter coli LMG 23341
Subsystem of AGORA2 Campylobacter coli LMG 23341, a genome-scale metabolic model of Campylobacter coli LMG 23341, version 2.01. It holds 12 reactions and 11 genes.

reaction | equation | compartment | EC | gene rule | PMID
NADK: NAD Kinase | ATP + NAD+ → ADP + H+ + NADP+ | cytosol | 2.7.1.23 | CCO77_RS04945 | -
NADK2: NAD kinase (dTTP) | dTTP + NAD+ → dTDP + H+ + NADP+ | cytosol | 2.7.1.23 | CCO77_RS04945 | -
NMNAT: nicotinamide-nucleotide adenylyltransferase | ATP + H+ + NMN → NAD+ + Diphosphate | cytosol | 2.7.7.1, 2.7.7.18 | CCO77_RS03250 | -
NMNPH: NMN phosphatase | ADP + H+ + NMN → ATP + N-Ribosylnicotinamide | cytosol | 3.1.3.2 | CCO77_RS05770 | -
PNP: Purine-Nucleoside Phosphorylase | phosphate + N-Ribosylnicotinamide ⇌ H+ + Nicotinamide + alpha-D-Ribose 1-phosphate | cytosol | 2.4.2.-, 2.4.2.1 | FOC43_RS07225 | -
NNAM: nicotinamidase | H2O + Nicotinamide → Nicotinate + Ammonium | cytosol | 3.5.1.19 | CCO77_RS00920 | -
NAPRT: NAPRTase | H+ + Nicotinate + 5-Phospho-alpha-D-ribose 1-diphosphate → Nicotinate D-ribonucleotide + Diphosphate | cytosol | 2.4.2.11 | WP_002777808.1 or WP_002792024.1 or CCO77_RS06850 | -
NNATr: Nicotinate-Nucleotide Adenylyltransferase | ATP + H+ + Nicotinate D-ribonucleotide → Deamino-NAD+ + Diphosphate | cytosol | 2.7.7.1, 2.7.7.18 | 887304.3.1050_4.peg | -
NADS1: NAD synthase (nh3) | ATP + Deamino-NAD+ + Ammonium → AMP + H+ + NAD+ + Diphosphate | cytosol | 6.3.1.5, 6.3.5.1 | 887304.3.1425.peg | -
NADS2: NAD Synthase (Glutamine-Hydrolysing) | ATP + Deamino-NAD+ + L-glutamine + H2O → AMP + L-glutamate + H+ + NAD+ + Diphosphate | cytosol | 6.3.5.1 | purS | -
NNDMBRT: Nicotinate-nucleotide dimethylbenzimidazole phosphoribosyltransferase | 5,6-Dimethylbenzimidazole + Nicotinate D-ribonucleotide → N1-(5-Phospho-alpha-D-ribosyl)-5,6-dimethylbenzimidazole + H+ + Nicotinate | cytosol | 2.4.2.21 | - | -
NP1_r: nucleotide phosphatase | H+ + Nicotinate + alpha-D-Ribose 1-phosphate ⇌ Nicotinate D-ribonucleoside + phosphate | cytosol | 2.4.2.1 | FOC43_RS07225 | -

Genes: CCO77_RS04945, 887304.3.1425.peg, purS, WP_002777808.1, WP_002792024.1, CCO77_RS06850, CCO77_RS03250, CCO77_RS05770, CCO77_RS00920, 887304.3.1050_4.peg, FOC43_RS07225